Cysteine and methionine metabolism in Aromatoleum aromaticum (strain EbN1)
Subsystem of Path2Models BMID000000141330, a genome-scale metabolic model of Aromatoleum aromaticum (strain EbN1). It holds 32 reactions and 39 genes.
The model assigns no subsystems; reactions are grouped by the KEGG pathway of their KEGG reaction, so a group may be only a fragment of its pathway. Arrows are two-way because the pipeline did not curate directions.

- ATP + L-aspartate(1-) <-> 4-phosphonato-L-aspartic acid(2-) + ADP in the intracellular. ATP:L-aspartate 4-phosphotransferase (EC 2.7.2.4), encoded by ebA637 or MetaCyc_GJTA_335_MONOMER.
- H(+) + 4-phosphonato-L-aspartic acid(2-) + NADPH <-> L-aspartate 4-semialdehyde + NADP(+) + phosphate in the intracellular. L-Aspartate-4-semialdehyde:NADP+ oxidoreductase (phosphorylating) (EC 1.2.1.11), encoded by ebA4761 or MetaCyc_GJTA_2733_MONOMER.
- H(+) + NADH(2-) + L-aspartate 4-semialdehyde <-> L-homoserine zwitterion + NAD(+) in the intracellular. L-Homoserine:NAD+ oxidoreductase (EC 1.1.1.3), encoded by ebA4952.
- H(+) + L-aspartate 4-semialdehyde + NADPH <-> L-homoserine zwitterion + NADP(+) in the intracellular. L-homoserine:NADP+ oxidoreductase (EC 1.1.1.3), encoded by ebA4952 or MetaCyc_GJTA_2857_MONOMER.
- CoA + O-acetyl-L-homoserine zwitterion <-> acetyl-CoA(4-) + L-homoserine zwitterion in the intracellular. Acetyl-CoA:L-homoserine O-acetyltransferase (EC 2.3.1.31), encoded by ebA2806 or MetaCyc_GJTA_1599_MONOMER.
- CoA + O-acetyl-L-serine zwitterion <-> acetyl-CoA(4-) + L-serine in the intracellular. acetyl-CoA:L-serine O-acetyltransferase (EC 2.3.1.30), encoded by ebA6405 or MetaCyc_GJTA_3717_MONOMER.
- H2O + L-cystathionine dizwitterion <-> homocysteine zwitterion + L-serine in the intracellular. L-serine hydro-lyase (adding homocysteine; L-cystathionine-forming) (EC 4.2.1.22), encoded by MetaCyc_GJTA_2679_MONOMER.
- O-succinyl-L-homoserinate(1-) + hydrogen sulfide <-> homocysteine zwitterion + succinate(2-) in the intracellular. O4-succinyl-L-homoserine:hydrogen sulfide S-(3-amino-3-carboxypropyl)transferase (EC 2.5.1.-, 2.5.1.48, 4.2.99.9), encoded by ebA4785 or MetaCyc_GJTA_2745_MONOMER.
- L-methionine zwitterion + (6S)-5,6,7,8-tetrahydrofolate <-> homocysteine zwitterion + 5-methyltetrahydrofolate(2-) in the intracellular. 5-Methyltetrahydrofolate:L-homocysteine S-methyltransferase (EC 2.1.1.13, 2.1.1.14), encoded by ebA3184 or MetaCyc_GJTA_1819_MONOMER.
- H2O + L-cystathionine dizwitterion <-> homocysteine zwitterion + NH4(+) + pyruvate in the intracellular. L-cystathionine L-homocysteine-lyase (deaminating; pyruvate-forming) (EC 4.4.1.8), encoded by ebA3862 or ebA4598 or MetaCyc_GJTA_2636_MONOMER.
- S-adenosyl-L-homocysteine + H2O <-> homocysteine zwitterion + adenosine in the intracellular. S-Adenosyl-L-homocysteine hydrolase (EC 3.3.1.1), encoded by ebA1874 or MetaCyc_GJTA_1038_MONOMER.
- O-acetyl-L-homoserine zwitterion + hydrogen sulfide <-> homocysteine zwitterion + acetate in the intracellular. O-acetyl-L-homoserine:hydrogen sulfide S-(3-amino-3-carboxypropyl)transferase (EC 2.5.1.49, 4.2.99.10, 4.2.99.8), encoded by ebA4861 or ebA6307 or MetaCyc_GJTA_2800_MONOMER or MetaCyc_GJTA_3655_MONOMER.
- acetate + L-cysteine zwitterion <-> O-acetyl-L-serine zwitterion + hydrogen sulfide in the intracellular. O3-acetyl-L-serine:hydrogen-sulfide 2-amino-2-carboxyethyltransferase (EC 2.5.1.47, 2.5.1.49, 2.5.1.65, 4.2.99.8), encoded by ebA4678 or ebA896 or MetaCyc_GJTA_2679_MONOMER or MetaCyc_GJTA_490_MONOMER.
- H(+) + S-sulfo-L-cysteine + acetate <-> trioxidosulfanidosulfate(1-) + O-acetyl-L-serine zwitterion in the intracellular. O3-Acetyl-L-serine acetate-lyase (adding hydrogen sulfide) (EC 2.5.1.47, 2.5.1.48), encoded by ebA896 or MetaCyc_GJTA_2679_MONOMER or MetaCyc_GJTA_490_MONOMER.
- pyruvate + trioxidosulfanidosulfate(1-) <-> 3-mercaptopyruvate + HSO(3)(-) in the intracellular. 3-Mercaptopyruvate:cyanide sulfurtransferase (EC 2.8.1.2), encoded by ebA4460.
- H(+) + thioredoxin + trioxidosulfanidosulfate(1-) + O-acetyl-L-homoserine zwitterion <-> homocysteine zwitterion + thioredoxin disulfide + acetate + HSO(3)(-) in the intracellular. O-acetyl-L-homoserine acetate-lyase (L-homocysteine forming) (EC 2.5.1.49), encoded by ebA4861 or ebA6307.
- H(+) + S-adenosyl-L-homocysteine + L-methionine zwitterion <-> homocysteine zwitterion + S-adenosyl-L-methionine in the intracellular. S-Adenosyl-L-methionine:L-homocysteine S-methyltransferase (EC 2.1.1.-, 2.1.1.10), encoded by ebA3184.
- H2O + ATP + L-methionine zwitterion <-> diphosphate(3-) + S-adenosyl-L-methionine + phosphate in the intracellular. ATP:L-methionine S-adenosyltransferase (EC 2.5.1.6), encoded by ebA3942 or MetaCyc_GJTA_2254_MONOMER.
- H(+) + a DNA 5-methylcytosine + S-adenosyl-L-homocysteine <-> DNA-Cytosines + S-adenosyl-L-methionine in the intracellular. S-Adenosyl-L-methionine:DNA (cytosine-5-)-methyltransferase (EC 2.1.1.37), encoded by ebA6339.
- H(+) + S-adenosyl-L-methionine <-> CO(2) + S-adenosylmethioninaminium in the intracellular. S-adenosyl-L-methionine carboxy-lyase [(5-deoxy-5-adenosyl)(3-aminopropyl)methylsulfonium-forming] (EC 4.1.1.50), encoded by MetaCyc_GJTA_1212_MONOMER.
- H(+) + spermidine(3+) + 5'-S-methyl-5'-thioadenosine <-> putrescine + S-adenosylmethioninaminium in the intracellular. S-adenosylmethioninamine:putrescine 3-aminopropyltransferase (EC 2.5.1.16), encoded by ebA2152 or ebA4197 or MetaCyc_GJTA_1212_MONOMER.
- H(+) + 5'-S-methyl-5'-thioadenosine + spermine(4+) <-> spermidine(3+) + S-adenosylmethioninaminium in the intracellular. S-adenosylmethioninamine:spermidine 3-aminopropyltransferase (EC 2.5.1.16, 2.5.1.22), encoded by ebA2152 or ebA4197.
- homocysteine zwitterion + betaine <-> N,N-dimethylglycine zwitterion + L-methionine zwitterion in the intracellular. Trimethylaminoacetate:L-homosysteine S-methyltransferase (EC 2.1.1.5), encoded by ebA3184.
- 4-methylthio-2-oxobutanoate + L-glutamate <-> 2-oxoglutarate + L-methionine zwitterion in the intracellular. R07396 (EC 2.6.1.2, 2.6.1.42, 2.6.1.5, 2.6.1.57, 2.6.1.6, 2.6.1.73), encoded by ebA5437 or ebA596.
- H2O + dioxygen + L-methionine zwitterion <-> NH4(+) + hydrogen peroxide + 4-methylthio-2-oxobutanoate in the intracellular. L-Methionine:oxygen oxidoreductase (deaminating) (EC 1.4.3.2), encoded by ebA5437 or ebA596.
- H2O + L-cystine zwitterion <-> NH4(+) + pyruvate + 3-disulfanyl-L-alanine zwitterion in the intracellular. L-Cystine L-Cysteine-lyase (deaminating) (EC 4.4.1.1, 4.4.1.8), encoded by ebA3862 or ebA4598.
- H2O + L-cysteine zwitterion <-> H(+) + NH4(+) + pyruvate + hydrogen sulfide in the intracellular. L-Cysteine hydrogen-sulfide-lyase (deaminating; pyruvate-forming) (EC 4.1.99.1, 4.4.1.1, 4.4.1.8), encoded by ebA3862 or ebA4598.
- H2O + L-cystathionine dizwitterion <-> NH4(+) + 2-oxobutanoate + L-cysteine zwitterion in the intracellular. L-cystathionine cysteine-lyase (deaminating; 2-oxobutanoate-forming) (EC 4.4.1.1), encoded by MetaCyc_GJTA_2679_MONOMER.
- H(+) + succinate(2-) + L-cystathionine dizwitterion <-> L-cysteine zwitterion + O-succinyl-L-homoserinate(1-) in the intracellular. O-Succinyl-L-homoserine succinate-lyase (adding cysteine) (EC 2.5.1.48, 4.2.99.9), encoded by MetaCyc_GJTA_2636_MONOMER.
- homocysteine zwitterion + 5-methyltetrahydropteroyltri-L-glutamate(4-) <-> tetrahydropteroyltri-L-glutamate(4-) + L-methionine zwitterion in the intracellular. 5-Methyltetrahydropteroyltri-L-glutamate:L-homocysteine S-methyltransferase (EC 2.1.1.14), encoded by ebA3184.
- S-methyl-5-thio-alpha-D-ribose 1-phosphate(2-) <-> S-methyl-5-thio-D-ribulose 1-phosphate(2-) in the intracellular. 5-Methylthio-5-deoxy-D-ribose-1-phosphate ketol-isomerase (EC 5.3.1.23), encoded by ebA3889 or MetaCyc_GJTA_2226_MONOMER.
- adenine + S-methyl-5-thio-alpha-D-ribose 1-phosphate(2-) <-> 5'-S-methyl-5'-thioadenosine + phosphate in the intracellular. S-methyl-5'-thioadenosine:phosphate S-methyl-5-thio-alpha-D-ribosyl-transferase (EC 2.4.2.28), encoded by ebA6375.